Microbial metabolism in diverse environments - Sphaerotilus microaerophilus (part 1 of 3)
KEGG pathway smio01120
Organism: Sphaerotilus microaerophilus (Prokaryotes > Bacteria > Betaproteobacteria > Sphaerotilus)
Derived from the reference map by orthology, which does not show that the pathway is active here.
Class: Pathway map

[Catechol meta-cleavage, catechol => acetyl-CoA / 4-methylcatechol => propanoyl-CoA (module M00569, complete in this genome)]
1) Catechol <=> 2-Hydroxymuconate semialdehyde. Catechol + Oxygen <=> 2-Hydroxymuconate semialdehyde (R00816, EC 1.13.11.2). Catalysed by catechol 2,3-dioxygenase: CATMQ487_04140, CATMQ487_17540.
2) 2-Hydroxymuconate semialdehyde <=> 2-Hydroxymuconate. 2-Hydroxymuconate semialdehyde + NAD+ + H2O <=> 2-Hydroxymuconate + NADH + H+ (R02762, EC 1.2.1.85). Catalysed by aminomuconate-semialdehyde/2-hydroxymuconate-6-semialdehyde dehydrogenase: CATMQ487_04120, CATMQ487_17550.
3) 2-Hydroxymuconate <=> gamma-Oxalocrotonate (R03966, EC 5.3.2.6). Catalysed by 4-oxalocrotonate tautomerase: CATMQ487_04030.
4) gamma-Oxalocrotonate <=> 2-Hydroxy-2,4-pentadienoate. gamma-Oxalocrotonate <=> 2-Hydroxy-2,4-pentadienoate + CO2 (R02602, EC 4.1.1.77). Catalysed by 2-oxo-3-hexenedioate decarboxylase: CATMQ487_04100, CATMQ487_17570.
- Alternative to steps 2-4: 2-Hydroxymuconate semialdehyde <=> 2-Hydroxy-2,4-pentadienoate. 2-Hydroxy-2,4-pentadienoate + Formate <=> 2-Hydroxymuconate semialdehyde + H2O (R02604, EC 3.7.1.9). Catalysed by 2-hydroxymuconate-semialdehyde hydrolase: CATMQ487_04090.
5) 2-Hydroxy-2,4-pentadienoate <=> 4-Hydroxy-2-oxopentanoate. 2-Hydroxy-2,4-pentadienoate + H2O <=> 4-Hydroxy-2-oxopentanoate (R02601, EC 4.2.1.80). Catalysed by 2-keto-4-pentenoate hydratase: hsaE (CATMQ487_02860); 2-oxopent-4-enoate/cis-2-oxohex-4-enoate hydratase: CATMQ487_04110, CATMQ487_17560, CATMQ487_31610.
6) 4-Hydroxy-2-oxopentanoate <=> Pyruvate + Acetaldehyde. Acetaldehyde + Pyruvate <=> 4-Hydroxy-2-oxopentanoate (R00750, EC 4.1.3.39). Catalysed by 4-hydroxy-2-oxovalerate/4-hydroxy-2-oxohexanoate aldolase: mhpE_1 (CATMQ487_04050), mhpE_2 (CATMQ487_17590), mhpE_3 (CATMQ487_31630).
7) Acetaldehyde <=> Acetyl-CoA. Acetaldehyde + CoA + NAD+ <=> Acetyl-CoA + NADH + H+ (R00228, EC 1.2.1.10). Catalysed by acetaldehyde/propanal dehydrogenase: mhpF_1 (CATMQ487_04060), CATMQ487_17580, mhpF_2 (CATMQ487_31620).
8) New starting compound: 4-Methylcatechol <=> 2-Hydroxy-5-methyl-cis,cis-muconic semialdehyde. 4-Methylcatechol + Oxygen <=> 2-Hydroxy-5-methyl-cis,cis-muconic semialdehyde (R05295, EC 1.13.11.2). Catalysed by catechol 2,3-dioxygenase: CATMQ487_04140, CATMQ487_17540.
9) 2-Hydroxy-5-methyl-cis,cis-muconic semialdehyde <=> 2-Hydroxy-5-methyl-cis,cis-muconate. 2-Hydroxy-5-methyl-cis,cis-muconic semialdehyde + NAD+ + H2O <=> 2-Hydroxy-5-methyl-cis,cis-muconate + NADH + H+ (R05353, EC 1.2.1.85). Catalysed by aminomuconate-semialdehyde/2-hydroxymuconate-6-semialdehyde dehydrogenase: CATMQ487_04120, CATMQ487_17550.
10) 2-Hydroxy-5-methyl-cis,cis-muconate <=> 2-Oxo-5-methyl-cis-muconate (R05389, EC 5.3.2.6). Catalysed by 4-oxalocrotonate tautomerase: CATMQ487_04030.
11) 2-Oxo-5-methyl-cis-muconate <=> 2-Hydroxy-cis-hex-2,4-dienoate. 2-Oxo-5-methyl-cis-muconate <=> 2-Hydroxy-cis-hex-2,4-dienoate + CO2 (R05374, EC 4.1.1.77). Catalysed by 2-oxo-3-hexenedioate decarboxylase: CATMQ487_04100, CATMQ487_17570.
- Alternative to steps 9-11: 2-Hydroxy-5-methyl-cis,cis-muconic semialdehyde <=> 2-Hydroxy-cis-hex-2,4-dienoate. 2-Hydroxy-5-methyl-cis,cis-muconic semialdehyde + H2O <=> Formate + 2-Hydroxy-cis-hex-2,4-dienoate (R05865, EC 3.7.1.9). Catalysed by 2-hydroxymuconate-semialdehyde hydrolase: CATMQ487_04090.
12) 2-Hydroxy-cis-hex-2,4-dienoate <=> 4-Hydroxy-2-oxohexanoic acid. 2-Hydroxy-cis-hex-2,4-dienoate + H2O <=> 4-Hydroxy-2-oxohexanoic acid (R05864, EC 4.2.1.132). Catalysed by 2-oxopent-4-enoate/cis-2-oxohex-4-enoate hydratase: CATMQ487_04110, CATMQ487_17560, CATMQ487_31610.
13) 4-Hydroxy-2-oxohexanoic acid <=> Pyruvate + Propanal. Propanal + Pyruvate <=> 4-Hydroxy-2-oxohexanoic acid (R05298, EC 4.1.3.43). Catalysed by 4-hydroxy-2-oxovalerate/4-hydroxy-2-oxohexanoate aldolase: mhpE_1, mhpE_2, mhpE_3.
14) Propanal <=> Propanoyl-CoA. Propanal + NAD+ + CoA <=> Propanoyl-CoA + NADH + H+ (R09097, EC 1.2.1.87). Catalysed by acetaldehyde/propanal dehydrogenase: mhpF_1, CATMQ487_17580, mhpF_2.

[Reductive pentose phosphate cycle (Calvin cycle) (module M00165, complete in this genome)]
1) CO2 + D-Ribulose 1,5-bisphosphate <=> 3-Phospho-D-glycerate. D-Ribulose 1,5-bisphosphate + CO2 + H2O <=> 2 3-Phospho-D-glycerate (R00024, EC 4.1.1.39). Catalysed by ribulose-bisphosphate carboxylase large chain: cbbM (CATMQ487_48220).
2) 3-Phospho-D-glycerate <=> 3-Phospho-D-glyceroyl phosphate. ATP + 3-Phospho-D-glycerate <=> ADP + 3-Phospho-D-glyceroyl phosphate (R01512, EC 2.7.2.3). Catalysed by phosphoglycerate kinase: pgk (CATMQ487_00460).
3) 3-Phospho-D-glyceroyl phosphate <=> D-Glyceraldehyde 3-phosphate. D-Glyceraldehyde 3-phosphate + Orthophosphate + NAD+ <=> 3-Phospho-D-glyceroyl phosphate + NADH + H+ (R01061, EC 1.2.1.12). Catalysed by glyceraldehyde 3-phosphate dehydrogenase (phosphorylating): gapA (CATMQ487_01950).
4) D-Glyceraldehyde 3-phosphate <=> Glycerone phosphate (R01015, EC 5.3.1.1). Catalysed by triosephosphate isomerase (TIM): tpiA (CATMQ487_15610).
5) D-Glyceraldehyde 3-phosphate + Glycerone phosphate <=> D-Fructose 1,6-bisphosphate. D-Fructose 1,6-bisphosphate <=> Glycerone phosphate + D-Glyceraldehyde 3-phosphate (R01068, EC 4.1.2.13). Catalysed by fructose-bisphosphate aldolase, class II: cbbA (CATMQ487_00490), fba (CATMQ487_48000).
6) D-Fructose 1,6-bisphosphate <=> D-Fructose 6-phosphate. D-Fructose 1,6-bisphosphate + H2O <=> D-Fructose 6-phosphate + Orthophosphate (R00762, EC 3.1.3.11). Catalysed by fructose-1,6-bisphosphatase I / sedoheptulose-1,7-bisphosphatase: fbp_3 (CATMQ487_48040); fructose-1,6-bisphosphatase I: fbp_1 (CATMQ487_31090).
7) D-Fructose 6-phosphate + D-Glyceraldehyde 3-phosphate <=> D-Erythrose 4-phosphate + D-Xylulose 5-phosphate (R01067, EC 2.2.1.1). Catalysed by transketolase: tktA_1 (CATMQ487_01940), tktA_2 (CATMQ487_48020), CATMQ487_50840, CATMQ487_50850.
8) D-Erythrose 4-phosphate + Glycerone phosphate <=> Sedoheptulose 1,7-bisphosphate. Sedoheptulose 1,7-bisphosphate <=> Glycerone phosphate + D-Erythrose 4-phosphate (R01829, EC 4.1.2.13). Catalysed by fructose-bisphosphate aldolase, class II: cbbA, fba.
9) From the product of step 7: D-Erythrose 4-phosphate + D-Fructose 6-phosphate <=> Sedoheptulose 7-phosphate + D-Glyceraldehyde 3-phosphate. Sedoheptulose 7-phosphate + D-Glyceraldehyde 3-phosphate <=> D-Erythrose 4-phosphate + D-Fructose 6-phosphate (R08575, EC 2.2.1.2). Catalysed by transaldolase: talB (CATMQ487_14000).
10) From the product of step 8: Sedoheptulose 1,7-bisphosphate <=> Sedoheptulose 7-phosphate. Sedoheptulose 1,7-bisphosphate + H2O <=> Sedoheptulose 7-phosphate + Orthophosphate (R01845, EC 3.1.3.11, 3.1.3.37). Catalysed by fructose-1,6-bisphosphatase I / sedoheptulose-1,7-bisphosphatase: fbp_3.
11) Sedoheptulose 7-phosphate + D-Glyceraldehyde 3-phosphate <=> D-Ribose 5-phosphate + D-Xylulose 5-phosphate (R01641, EC 2.2.1.1). Catalysed by transketolase: tktA_1, tktA_2, CATMQ487_50840, CATMQ487_50850.
12) D-Ribose 5-phosphate <=> D-Ribulose 5-phosphate (R01056, EC 5.3.1.6). Catalysed by ribose 5-phosphate isomerase A: rpiA (CATMQ487_14530); ribose 5-phosphate isomerase B: CATMQ487_50550.
13) From the product of step 11: D-Xylulose 5-phosphate <=> D-Ribulose 5-phosphate. D-Ribulose 5-phosphate <=> D-Xylulose 5-phosphate (R01529, EC 5.1.3.1). Catalysed by ribulose-phosphate 3-epimerase: rpe_1 (CATMQ487_09100), rpe_2 (CATMQ487_48050).
14) D-Ribulose 5-phosphate <=> D-Ribulose 1,5-bisphosphate. ATP + D-Ribulose 5-phosphate <=> ADP + D-Ribulose 1,5-bisphosphate (R01523, EC 2.7.1.19). Catalysed by phosphoribulokinase: CATMQ487_48030.

[Denitrification, nitrate => nitrogen (module M00529, complete in this genome)]
1) Nitrate <=> Nitrite. Nitrite + Acceptor + H2O <=> Nitrate + Reduced acceptor (R00798, EC 1.7.99.-). Catalysed by nitrate reductase / nitrite oxidoreductase, alpha subunit: narG (CATMQ487_46090); nitrate reductase / nitrite oxidoreductase, beta subunit: narH (CATMQ487_46080); assimilatory nitrate reductase catalytic subunit: CATMQ487_18620; nitrate reductase gamma subunit: narI (CATMQ487_46060); nitrate reductase (cytochrome): napA_1 (CATMQ487_46370), napA_2 (CATMQ487_46910); nitrate reductase (cytochrome), electron transfer subunit: napB_1 (CATMQ487_46400), napB_2 (CATMQ487_46880).
- Alternative to step 1: Nitrate => Nitrite. 2 Ferrocytochrome + Nitrate <=> 2 Ferricytochrome + Nitrite + H2O (R03071, EC 1.9.6.1). Catalysed by nitrate reductase (cytochrome): napA_1, napA_2.
2) Nitrite <=> Nitric oxide. Nitric oxide + H2O + Ferricytochrome c <=> Nitrite + Ferrocytochrome c + H+ (R00783, EC 1.7.2.1). Catalysed by nitrite reductase (NO-forming) / hydroxylamine reductase: nirS (CATMQ487_46440). Alternatively: Nitric oxide + H2O + Oxidized azurin <=> Nitrite + Reduced azurin + H+ (R00785, EC 1.7.2.1). Catalysed by nitrite reductase (NO-forming) / hydroxylamine reductase: nirS.
3) Nitric oxide <=> Nitrous oxide. 2 Nitric oxide + 2 Ferrocytochrome c + 2 H+ <=> Nitrous oxide + 2 Ferricytochrome c + H2O (R00294, EC 1.7.2.5). Catalysed by nitric oxide reductase subunit C: norC (CATMQ487_45890); nitric oxide reductase subunit B: norB (CATMQ487_45900).
4) Nitrous oxide <=> Nitrogen. Nitrogen + 2 Ferricytochrome c + H2O <=> Nitrous oxide + 2 Ferrocytochrome c + 2 H+ (R02804, EC 1.7.2.4). Catalysed by nitrous-oxide reductase: CATMQ487_46810.

[Homoprotocatechuate degradation, homoprotocatechuate => 2-oxohept-3-enedioate (module M00533, complete in this genome)]
1) 3,4-Dihydroxyphenylacetate <=> 2-Hydroxy-5-carboxymethylmuconate semialdehyde. 3,4-Dihydroxyphenylacetate + Oxygen <=> 2-Hydroxy-5-carboxymethylmuconate semialdehyde (R03303, EC 1.13.11.15). Catalysed by 3,4-dihydroxyphenylacetate 2,3-dioxygenase: hpcB (CATMQ487_02930).
2) 2-Hydroxy-5-carboxymethylmuconate semialdehyde <=> 5-Carboxymethyl-2-hydroxymuconate. 2-Hydroxy-5-carboxymethylmuconate semialdehyde + NAD+ + H2O <=> 5-Carboxymethyl-2-hydroxymuconate + NADH + H+ (R04418, EC 1.1.1.312, 1.2.1.60). Catalysed by 5-carboxymethyl-2-hydroxymuconic-semialdehyde dehydrogenase: hpaE (CATMQ487_02940); 2-hydroxy-4-carboxymuconate semialdehyde hemiacetal dehydrogenase: CATMQ487_08090.
3) 5-Carboxymethyl-2-hydroxymuconate <=> 5-Carboxy-2-oxohept-3-enedioate (R04379, EC 5.3.3.10). Catalysed by 5-carboxymethyl-2-hydroxymuconate isomerase: hpaF (CATMQ487_02920).
4) 5-Carboxy-2-oxohept-3-enedioate <=> 2-Hydroxyhepta-2,4-dienedioate. 5-Carboxy-2-oxohept-3-enedioate <=> 2-Hydroxyhepta-2,4-dienedioate + CO2 (R04380, EC 4.1.1.68). Catalysed by 5-oxopent-3-ene-1,2,5-tricarboxylate decarboxylase / 2-hydroxyhepta-2,4-diene-1,7-dioate isomerase: CATMQ487_02950, hpaG (CATMQ487_02960).
5) 2-Hydroxyhepta-2,4-dienedioate <=> 2-Oxohept-3-enedioate. 2-Oxohept-3-enedioate <=> 2-Hydroxyhepta-2,4-dienedioate (R04134, EC 5.3.3.-). Catalysed by 5-oxopent-3-ene-1,2,5-tricarboxylate decarboxylase / 2-hydroxyhepta-2,4-diene-1,7-dioate isomerase: CATMQ487_02950, hpaG.

[Benzoate degradation, cyclohexanecarboxylic acid =>pimeloyl-CoA (module M00540, complete in this genome)]
1) Cyclohexane-1-carboxylate <=> Cyclohexane-1-carbonyl-CoA. Cyclohexane-1-carboxylate + CoA + ATP <=> Cyclohexane-1-carbonyl-CoA + AMP + Diphosphate (R05620, EC 6.2.1.-). Catalysed by cyclohexanecarboxylate-CoA ligase: CATMQ487_06390.
2) Cyclohexane-1-carbonyl-CoA <=> Cyclohex-1-ene-1-carbonyl-CoA. Cyclohexane-1-carbonyl-CoA + Acceptor <=> Cyclohex-1-ene-1-carbonyl-CoA + Reduced acceptor (R05619, EC 1.3.-.-). Catalysed by cyclohexanecarboxyl-CoA dehydrogenase: CATMQ487_06380.
3) Cyclohex-1-ene-1-carbonyl-CoA <=> 2-Hydroxycyclohexane-1-carbonyl-CoA. Cyclohex-1-ene-1-carbonyl-CoA + H2O <=> 2-Hydroxycyclohexane-1-carbonyl-CoA (R05600, EC 4.2.1.-). Catalysed by cyclohex-1-ene-1-carboxyl-CoA hydratase: CATMQ487_06410.
4) 2-Hydroxycyclohexane-1-carbonyl-CoA <=> 2-Oxocyclohexane-1-carbonyl-CoA. 2-Hydroxycyclohexane-1-carbonyl-CoA + NAD+ <=> 2-Oxocyclohexane-1-carbonyl-CoA + NADH + H+ (R05582, EC 1.1.1.-). Catalysed by 2-hydroxycyclohexanecarboxyl-CoA dehydrogenase: CATMQ487_06360.
5) 2-Oxocyclohexane-1-carbonyl-CoA <=> Pimeloyl-CoA. 2-Oxocyclohexane-1-carbonyl-CoA + H2O <=> Pimeloyl-CoA (R05592, EC 3.1.2.-). Catalysed by 2-ketocyclohexanecarboxyl-CoA hydrolase: menB (CATMQ487_06370).

[Assimilatory nitrate reduction, nitrate => ammonia (module M00531, complete in this genome)]
1) Nitrate <=> Nitrite. Reaction R00798 (narG, narH, CATMQ487_18620, narI, napA_1, napA_2, napB_1, napB_2), as in step 1 of module M00529.
2) Nitrite <=> Ammonia. Ammonia + 3 NAD+ + 2 H2O <=> Nitrite + 3 NADH + 3 H+ (R00787, EC 1.7.1.4). Catalysed by nitrite reductase [NAD(P)H] small subunit: CATMQ487_18630; nitrite reductase [NAD(P)H] large subunit: CATMQ487_18640. Alternatively: Ammonia + 3 NADP+ + 2 H2O <=> Nitrite + 3 NADPH + 3 H+ (R00789, EC 1.7.1.4). Catalysed by nitrite reductase [NAD(P)H] small subunit: CATMQ487_18630; nitrite reductase [NAD(P)H] large subunit: CATMQ487_18640.

[Benzene degradation, benzene => catechol (module M00548, complete in this genome)]
1) Benzene <=> Phenol. Benzene + Oxygen + NADH + H+ <=> Phenol + NAD+ + H2O (R10042, EC 1.14.13.244). Catalysed by phenol/toluene 2-monooxygenase (NADH) P3/A3: mphN (CATMQ487_04190); phenol/toluene 2-monooxygenase (NADH) P1/A1: mphL (CATMQ487_04210); phenol/toluene 2-monooxygenase (NADH) P2/A2: CATMQ487_04200; phenol/toluene 2-monooxygenase (NADH) P4/A4: mphO (CATMQ487_04180); phenol/toluene 2-monooxygenase (NADH) P5/A5: mphP_1 (CATMQ487_04170); phenol/toluene 2-monooxygenase (NADH) P0/A0: CATMQ487_04220.
2) Phenol <=> Catechol. Phenol + Oxygen + NADH + H+ <=> Catechol + NAD+ + H2O (R10043, EC 1.14.13.244). Catalysed by phenol/toluene 2-monooxygenase (NADH) P3/A3: mphN; phenol/toluene 2-monooxygenase (NADH) P1/A1: mphL; phenol/toluene 2-monooxygenase (NADH) P2/A2: CATMQ487_04200; phenol/toluene 2-monooxygenase (NADH) P4/A4: mphO; phenol/toluene 2-monooxygenase (NADH) P5/A5: mphP_1; phenol/toluene 2-monooxygenase (NADH) P0/A0: CATMQ487_04220.

[Phosphate acetyltransferase-acetate kinase pathway, acetyl-CoA => acetate (module M00579, complete in this genome)]
1) Acetyl-CoA <=> Acetyl phosphate. Acetyl-CoA + Orthophosphate <=> CoA + Acetyl phosphate (R00230, EC 2.3.1.8). Catalysed by phosphate acetyltransferase: CATMQ487_09670, CATMQ487_12410.
2) Acetyl phosphate <=> Acetate. ATP + Acetate <=> ADP + Acetyl phosphate (R00315, EC 2.7.2.1). Catalysed by acetate kinase: ackA_1 (CATMQ487_09650), ackA_2 (CATMQ487_12400).

[CAM (Crassulacean acid metabolism), dark (module M00168, complete in this genome)]
1) Phosphoenolpyruvate + CO2 <=> Oxaloacetate. Orthophosphate + Oxaloacetate <=> H2O + Phosphoenolpyruvate + CO2 (R00345, EC 4.1.1.31). Catalysed by phosphoenolpyruvate carboxylase: ppc (CATMQ487_44600).
2) Oxaloacetate <=> (S)-Malate. (S)-Malate + NAD+ <=> Oxaloacetate + NADH + H+ (R00342, EC 1.1.1.37). Catalysed by malate dehydrogenase: mdh (CATMQ487_20170).

[CAM (Crassulacean acid metabolism), light (module M00169, complete in this genome)]
1) (S)-Malate <=> Pyruvate + CO2. (S)-Malate + NADP+ <=> Pyruvate + CO2 + NADPH + H+ (R00216, EC 1.1.1.40). Catalysed by malate dehydrogenase (oxaloacetate-decarboxylating)(NADP+): maeB-2 (CATMQ487_00470), maeB (CATMQ487_08830).
2) Pyruvate <=> Phosphoenolpyruvate. ATP + Pyruvate + Orthophosphate <=> AMP + Phosphoenolpyruvate + Diphosphate (R00206, EC 2.7.9.1). Catalysed by pyruvate, orthophosphate dikinase: CATMQ487_04750.

[Reductive citrate cycle (Arnon-Buchanan cycle) (module M00173, partly present)]
1) Acetyl-CoA <=> Pyruvate. 2 Reduced ferredoxin + Acetyl-CoA + CO2 + 2 H+ <=> 2 Oxidized ferredoxin + Pyruvate + CoA (R01196, EC 1.2.7.1, 1.2.7.11). Catalysed by pyruvate ferredoxin oxidoreductase alpha subunit: porA (CATMQ487_04650); pyruvate ferredoxin oxidoreductase beta subunit: CATMQ487_04660; pyruvate ferredoxin oxidoreductase gamma subunit: CATMQ487_04640; 2-oxoglutarate/2-oxoacid ferredoxin oxidoreductase subunit alpha: CATMQ487_45440; 2-oxoglutarate/2-oxoacid ferredoxin oxidoreductase subunit beta: CATMQ487_45430.
2) Pyruvate <=> Phosphoenolpyruvate. ATP + Pyruvate + H2O <=> AMP + Phosphoenolpyruvate + Orthophosphate (R00199, EC 2.7.9.2). Catalysed by pyruvate, water dikinase: ppsA (CATMQ487_36530). Alternatively: Reaction R00206 (CATMQ487_04750), as in step 2 of module M00169.
3) Phosphoenolpyruvate <=> Oxaloacetate. Reaction R00345 (ppc), as in step 1 of module M00168.
4) Oxaloacetate <=> (S)-Malate. Reaction R00342 (mdh), as in step 2 of module M00168.
5) (S)-Malate <=> Fumarate. (S)-Malate <=> Fumarate + H2O (R01082, EC 4.2.1.2). Catalysed by fumarate hydratase, class I: CATMQ487_15480; fumarate hydratase, class II: fumC (CATMQ487_21120).
6) Fumarate <=> Succinate. Quinone + Succinate <=> Hydroquinone + Fumarate (R02164, EC 1.3.5.1). Catalysed by succinate dehydrogenase flavoprotein subunit: sdhA (CATMQ487_20210); succinate dehydrogenase iron-sulfur subunit: sdhB (CATMQ487_20220); succinate dehydrogenase cytochrome b subunit: sdhC (CATMQ487_20190); succinate dehydrogenase membrane anchor subunit: sdhD (CATMQ487_20200).
7) Succinate <=> Succinyl-CoA. ATP + Succinate + CoA <=> ADP + Orthophosphate + Succinyl-CoA (R00405, EC 6.2.1.5). Catalysed by succinyl-CoA synthetase alpha subunit: sucD_1 (CATMQ487_11680), sucD_2 (CATMQ487_17990); succinyl-CoA synthetase beta subunit: sucC_1 (CATMQ487_11690), sucC_2 (CATMQ487_18000).
8) Succinyl-CoA <=> 2-Oxoglutarate. 2 Reduced ferredoxin + Succinyl-CoA + CO2 + 2 H+ <=> 2 Oxidized ferredoxin + 2-Oxoglutarate + CoA (R01197, EC 1.2.7.11, 1.2.7.3). Catalysed by 2-oxoglutarate/2-oxoacid ferredoxin oxidoreductase subunit alpha: CATMQ487_45440; 2-oxoglutarate/2-oxoacid ferredoxin oxidoreductase subunit beta: CATMQ487_45430.
9) 2-Oxoglutarate <=> Isocitrate. Isocitrate + NADP+ <=> 2-Oxoglutarate + CO2 + NADPH + H+ (R00267, EC 1.1.1.42). Catalysed by isocitrate dehydrogenase: icd2 (CATMQ487_18090), icd (CATMQ487_21220).
10) Isocitrate <=> cis-Aconitate. Isocitrate <=> cis-Aconitate + H2O (R01900, EC 4.2.1.3). Catalysed by aconitate hydratase 2 / 2-methylisocitrate dehydratase: acnB (CATMQ487_20130); aconitate hydratase A / 2-methylisocitrate dehydratase: acnA (CATMQ487_21110).
11) cis-Aconitate <=> Citrate. Citrate <=> cis-Aconitate + H2O (R01325, EC 4.2.1.3). Catalysed by aconitate hydratase 2 / 2-methylisocitrate dehydratase: acnB; aconitate hydratase A / 2-methylisocitrate dehydratase: acnA.
12) Citrate <=> (3S)-Citryl-CoA. Reaction R01322. No gene is listed for this step.
13) (3S)-Citryl-CoA <=> Oxaloacetate + Acetyl-CoA. Reaction R00354. No gene is listed for this step.

[Pentose phosphate pathway (Pentose phosphate cycle) (module M00004, partly present)]
1) beta-D-Glucose 6-phosphate <=> D-Glucono-1,5-lactone 6-phosphate. beta-D-Glucose 6-phosphate + NADP+ <=> D-Glucono-1,5-lactone 6-phosphate + NADPH + H+ (R02736, EC 1.1.1.363, 1.1.1.49). Catalysed by glucose-6-phosphate 1-dehydrogenase: zwf (CATMQ487_13990). Alternatively: beta-D-Glucose 6-phosphate + NAD+ <=> D-Glucono-1,5-lactone 6-phosphate + NADH + H+ (R10907, EC 1.1.1.363). Catalysed by glucose-6-phosphate 1-dehydrogenase: zwf.
2) D-Glucono-1,5-lactone 6-phosphate <=> 6-Phospho-D-gluconate. Reaction R02035. No gene is listed for this step.
3) 6-Phospho-D-gluconate <=> D-Ribulose 5-phosphate. Reaction R01528 or R10221. No gene is listed for this step.
4) D-Ribulose 5-phosphate <=> D-Xylulose 5-phosphate. Reaction R01529 (rpe_1, rpe_2), as in step 13 of module M00165.
5) From the product of step 3: D-Ribulose 5-phosphate <=> D-Ribose 5-phosphate. Reaction R01056 (rpiA, CATMQ487_50550), as in step 12 of module M00165.
6) D-Ribose 5-phosphate + D-Xylulose 5-phosphate <=> Sedoheptulose 7-phosphate + D-Glyceraldehyde 3-phosphate. Reaction R01641 (tktA_1, tktA_2, CATMQ487_50840, CATMQ487_50850), as in step 11 of module M00165.
7) Sedoheptulose 7-phosphate + D-Glyceraldehyde 3-phosphate <=> D-Erythrose 4-phosphate + D-Fructose 6-phosphate. Reaction R08575 (talB), as in step 9 of module M00165.
8) D-Erythrose 4-phosphate + D-Xylulose 5-phosphate <=> D-Fructose 6-phosphate + D-Glyceraldehyde 3-phosphate. Reaction R01067 (tktA_1, tktA_2, CATMQ487_50840, CATMQ487_50850), as in step 7 of module M00165.
9) D-Fructose 6-phosphate <=> alpha-D-Glucose 6-phosphate. alpha-D-Glucose 6-phosphate <=> D-Fructose 6-phosphate (R13199, EC 5.3.1.9). Catalysed by glucose-6-phosphate isomerase: pgi (CATMQ487_14010).
10) alpha-D-Glucose 6-phosphate <=> beta-D-Glucose 6-phosphate (R02739, EC 5.1.3.15, 5.3.1.9). Catalysed by glucose-6-phosphate 1-epimerase: CATMQ487_51920; glucose-6-phosphate isomerase: pgi.

[Phenylacetate degradation, phenylaxetate => acetyl-CoA/succinyl-CoA (module M00878, partly present)]
1) Phenylacetic acid <=> Phenylacetyl-CoA. ATP + Phenylacetic acid + CoA <=> AMP + Diphosphate + Phenylacetyl-CoA (R02539, EC 6.2.1.30). Catalysed by phenylacetate-CoA ligase: paaK (CATMQ487_22050).
2) Phenylacetyl-CoA <=> 2-(1,2-Epoxy-1,2-dihydrophenyl)acetyl-CoA. Phenylacetyl-CoA + Oxygen + NADPH + H+ <=> 2-(1,2-Epoxy-1,2-dihydrophenyl)acetyl-CoA + H2O + NADP+ (R09838, EC 1.14.13.149). Catalysed by ring-1,2-phenylacetyl-CoA epoxidase subunit PaaA: paaA (CATMQ487_22060); ring-1,2-phenylacetyl-CoA epoxidase subunit PaaB: paaB (CATMQ487_22070); ring-1,2-phenylacetyl-CoA epoxidase subunit PaaC: paaC (CATMQ487_22080); ring-1,2-phenylacetyl-CoA epoxidase subunit PaaD: paaD (CATMQ487_22090); ring-1,2-phenylacetyl-CoA epoxidase subunit PaaE: paaE (CATMQ487_22100).
3) 2-(1,2-Epoxy-1,2-dihydrophenyl)acetyl-CoA <=> 2-Oxepin-2(3H)-ylideneacetyl-CoA (R09837, EC 5.3.3.18). Catalysed by 2-(1,2-epoxy-1,2-dihydrophenyl)acetyl-CoA isomerase: CATMQ487_22030.
4) 2-Oxepin-2(3H)-ylideneacetyl-CoA <=> 3-Oxo-5,6-dehydrosuberyl-CoA semialdehyde. 2-Oxepin-2(3H)-ylideneacetyl-CoA + H2O <=> 3-Oxo-5,6-dehydrosuberyl-CoA semialdehyde (R09836, EC 3.3.2.12). Catalysed by oxepin-CoA hydrolase / 3-oxo-5,6-dehydrosuberyl-CoA semialdehyde dehydrogenase: CATMQ487_22130.
5) 3-Oxo-5,6-dehydrosuberyl-CoA semialdehyde <=> 3-Oxo-5,6-dehydrosuberyl-CoA. 3-Oxo-5,6-dehydrosuberyl-CoA semialdehyde + NADP+ + H2O <=> 3-Oxo-5,6-dehydrosuberyl-CoA + NADPH + H+ (R09820, EC 1.2.1.91). Catalysed by oxepin-CoA hydrolase / 3-oxo-5,6-dehydrosuberyl-CoA semialdehyde dehydrogenase: CATMQ487_22130.
6) 3-Oxo-5,6-dehydrosuberyl-CoA <=> 5-Carboxy-2-pentenoyl-CoA. 3-Oxo-5,6-dehydrosuberyl-CoA + CoA <=> 5-Carboxy-2-pentenoyl-CoA + Acetyl-CoA (R09839, EC 2.3.1.223). Catalysed by 2-(1,2-epoxy-1,2-dihydrophenyl)acetyl-CoA isomerase: CATMQ487_22030.
7) 5-Carboxy-2-pentenoyl-CoA <=> (3S)-3-Hydroxyadipyl-CoA. 5-Carboxy-2-pentenoyl-CoA + H2O <=> (3S)-3-Hydroxyadipyl-CoA (R06942, EC 4.2.1.17). Catalysed by enoyl-CoA hydratase: CATMQ487_07490, dcaE (CATMQ487_31840); 3-hydroxyacyl-CoA dehydrogenase / enoyl-CoA hydratase / 3-hydroxybutyryl-CoA epimerase: CATMQ487_32360.
8) (3S)-3-Hydroxyadipyl-CoA <=> 3-Oxoadipyl-CoA. (3S)-3-Hydroxyadipyl-CoA + NAD+ <=> 3-Oxoadipyl-CoA + NADH + H+ (R06941, EC 1.1.1.157, 1.1.1.35). Catalysed by 3-hydroxybutyryl-CoA dehydrogenase: hbdA (CATMQ487_08690); 3-hydroxyacyl-CoA dehydrogenase / enoyl-CoA hydratase / 3-hydroxybutyryl-CoA epimerase: CATMQ487_32360.
9) 3-Oxoadipyl-CoA <=> Succinyl-CoA. Succinyl-CoA + Acetyl-CoA <=> CoA + 3-Oxoadipyl-CoA (R00829, EC 2.3.1.16, 2.3.1.174). Catalysed by acetyl-CoA acyltransferase: CATMQ487_08360, CATMQ487_24140, CATMQ487_32020, atoB (CATMQ487_32090); 3-oxoadipyl-CoA thiolase: CATMQ487_11010.

[Lysine degradation, bacteria, L-lysine => glutarate => succinate/acetyl-CoA (module M00957, partly present)]
1) L-Lysine <=> 5-Aminopentanamide. Reaction R00449. No gene is listed for this step.
2) 5-Aminopentanamide <=> 5-Aminopentanoate. Reaction R02273. No gene is listed for this step.
3) 5-Aminopentanoate <=> 5-Oxopentanoate. 5-Aminopentanoate + 2-Oxoglutarate <=> 5-Oxopentanoate + L-Glutamate (R02274, EC 2.6.1.48). Catalysed by 5-aminovalerate/4-aminobutyrate aminotransferase: CATMQ487_24920.
4) 5-Oxopentanoate <=> Glutarate. 5-Oxopentanoate + NAD+ + H2O <=> Glutarate + NADH + H+ (R02401, EC 1.2.1.20). Catalysed by succinate-semialdehyde dehydrogenase / glutarate-semialdehyde dehydrogenase: gabG (CATMQ487_25530).
5) Glutarate + 2-Oxoglutarate <=> (S)-2-Hydroxyglutarate + Succinate. Reaction R12216. No gene is listed for this step.
6) (S)-2-Hydroxyglutarate <=> 2-Oxoglutarate. Reaction R12217. No gene is listed for this step.
7) From the product of step 4: Glutarate <=> Glutaryl-CoA. Glutarate + Succinyl-CoA <=> Glutaryl-CoA + Succinate (R13035, EC 2.8.3.-). Catalysed by glutaryl-CoA transferase: CATMQ487_22290.
8) Glutaryl-CoA <=> Crotonoyl-CoA. Glutaryl-CoA + Electron-transferring flavoprotein <=> Crotonoyl-CoA + Reduced electron-transferring flavoprotein + CO2 (R02488, EC 1.3.8.6). Catalysed by glutaryl-CoA dehydrogenase: gcdH (CATMQ487_22280).
9) Crotonoyl-CoA <=> (S)-3-Hydroxybutanoyl-CoA. (S)-3-Hydroxybutanoyl-CoA <=> Crotonoyl-CoA + H2O (R03026, EC 4.2.1.17). Catalysed by enoyl-CoA hydratase: CATMQ487_07490, dcaE; 3-hydroxyacyl-CoA dehydrogenase / enoyl-CoA hydratase / 3-hydroxybutyryl-CoA epimerase: CATMQ487_32360.
10) (S)-3-Hydroxybutanoyl-CoA <=> Acetoacetyl-CoA. (S)-3-Hydroxybutanoyl-CoA + NAD+ <=> Acetoacetyl-CoA + NADH + H+ (R01975, EC 1.1.1.35). Catalysed by 3-hydroxyacyl-CoA dehydrogenase / enoyl-CoA hydratase / 3-hydroxybutyryl-CoA epimerase: CATMQ487_32360; 3-hydroxyacyl-CoA dehydrogenase: CATMQ487_08350, CATMQ487_16360, CATMQ487_24130, CATMQ487_34540.
11) Acetoacetyl-CoA <=> Acetyl-CoA. 2 Acetyl-CoA <=> CoA + Acetoacetyl-CoA (R00238, EC 2.3.1.16, 2.3.1.9). Catalysed by acetyl-CoA C-acetyltransferase: CATMQ487_03890, CATMQ487_16750, CATMQ487_32370, CATMQ487_34420, phbA (CATMQ487_34590), CATMQ487_47150, CATMQ487_48260; acetyl-CoA acyltransferase: CATMQ487_08360, CATMQ487_24140, CATMQ487_32020, atoB.

[Formaldehyde assimilation, serine pathway (module M00346, partly present)]
1) Glycine <=> L-Serine. 5,10-Methylenetetrahydrofolate + Glycine + H2O <=> Tetrahydrofolate + L-Serine (R00945, EC 2.1.2.1). Catalysed by glycine hydroxymethyltransferase: glyA1 (CATMQ487_40220).
2) L-Serine <=> Hydroxypyruvate. Reaction R00588. No gene is listed for this step.
3) Hydroxypyruvate <=> D-Glycerate. D-Glycerate + NAD+ <=> Hydroxypyruvate + NADH + H+ (R01388, EC 1.1.1.81). Catalysed by glyoxylate/hydroxypyruvate/2-ketogluconate reductase: CATMQ487_36060; glyoxylate/hydroxypyruvate reductase: CATMQ487_05860.
4) D-Glycerate <=> 2-Phospho-D-glycerate. D-Glycerate + ATP <=> 2-Phospho-D-glycerate + ADP (R08572, EC 2.7.1.165). Catalysed by glycerate 2-kinase: CATMQ487_02200, CATMQ487_42430.
5) 2-Phospho-D-glycerate <=> Phosphoenolpyruvate. 2-Phospho-D-glycerate <=> Phosphoenolpyruvate + H2O (R00658, EC 4.2.1.11). Catalysed by enolase 1/2/3: eno (CATMQ487_41610).
6) Phosphoenolpyruvate <=> Oxaloacetate. Reaction R00345 (ppc), as in step 1 of module M00168.
7) Oxaloacetate <=> (S)-Malate. Reaction R00342 (mdh), as in step 2 of module M00168.
8) (S)-Malate <=> L-Malyl-CoA. Reaction R01256. No gene is listed for this step.
9) L-Malyl-CoA <=> Glyoxylate. Reaction R00473. No gene is listed for this step.
10) Glyoxylate <=> Glycine. Reaction R00588. No gene is listed for this step.

[Trans-cinnamate degradation, trans-cinnamate => acetyl-CoA (module M00545, partly present)]
1) trans-Cinnamate <=> cis-3-(3-Carboxyethenyl)-3,5-cyclohexadiene-1,2-diol. trans-Cinnamate + Oxygen + NADH + H+ <=> cis-3-(3-Carboxyethenyl)-3,5-cyclohexadiene-1,2-diol + NAD+ (R06783, EC 1.14.12.19). Catalysed by 3-phenylpropionate/trans-cinnamate dioxygenase ferredoxin reductase component: CATMQ487_08150.
2) cis-3-(3-Carboxyethenyl)-3,5-cyclohexadiene-1,2-diol <=> trans-2,3-Dihydroxycinnamate. Reaction R06785. No gene is listed for this step.
3) From the substrate of step 1: trans-Cinnamate => trans-3-Hydroxycinnamate. Reaction R06781. No gene is listed for this step.
4) trans-3-Hydroxycinnamate <=> trans-2,3-Dihydroxycinnamate. trans-3-Hydroxycinnamate + Oxygen + NADH + H+ <=> trans-2,3-Dihydroxycinnamate + H2O + NAD+ (R06787, EC 1.14.13.127). Catalysed by 3-(3-hydroxy-phenyl)propionate hydroxylase: CATMQ487_16280, CATMQ487_23390, mhpA_1 (CATMQ487_25930), mhpA_2 (CATMQ487_29880).
5) trans-2,3-Dihydroxycinnamate <=> 2-Hydroxy-6-ketononatrienedioate. trans-2,3-Dihydroxycinnamate + Oxygen <=> 2-Hydroxy-6-ketononatrienedioate (R06788, EC 1.13.11.16). Catalysed by 2,3-dihydroxyphenylpropionate 1,2-dioxygenase: mhpB (CATMQ487_25910).
6) 2-Hydroxy-6-ketononatrienedioate <=> 2-Hydroxy-2,4-pentadienoate. Reaction R06789. No gene is listed for this step.
7) 2-Hydroxy-2,4-pentadienoate <=> 4-Hydroxy-2-oxopentanoate. Reaction R02601 (hsaE, CATMQ487_04110, CATMQ487_17560, CATMQ487_31610), as in step 5 of module M00569.
8) 4-Hydroxy-2-oxopentanoate <=> Acetaldehyde. Reaction R00750 (mhpE_1, mhpE_2, mhpE_3), as in step 6 of module M00569.
9) Acetaldehyde <=> Acetyl-CoA. Reaction R00228 (mhpF_1, CATMQ487_17580, mhpF_2), as in step 7 of module M00569.

[Entner-Doudoroff pathway, glucose-6P => glyceraldehyde-3P + pyruvate (module M00008, partly present)]
1) beta-D-Glucose 6-phosphate <=> D-Glucono-1,5-lactone 6-phosphate. Reaction R02736 (zwf), as in step 1 of module M00004.
2) D-Glucono-1,5-lactone 6-phosphate <=> 6-Phospho-D-gluconate. Reaction R02035. No gene is listed for this step.
3) 6-Phospho-D-gluconate <=> 2-Dehydro-3-deoxy-6-phospho-D-gluconate. 6-Phospho-D-gluconate <=> 2-Dehydro-3-deoxy-6-phospho-D-gluconate + H2O (R02036, EC 4.2.1.12). Catalysed by phosphogluconate dehydratase: edd (CATMQ487_40150).
4) 2-Dehydro-3-deoxy-6-phospho-D-gluconate <=> D-Glyceraldehyde 3-phosphate + Pyruvate (R05605, EC 4.1.2.14). Catalysed by 2-dehydro-3-deoxyphosphogluconate aldolase / (4S)-4-hydroxy-2-oxoglutarate aldolase: CATMQ487_40140.

[Dissimilatory sulfate reduction, sulfate => H2S (module M00596, partly present)]
1) Sulfate <=> Adenylyl sulfate. ATP + Sulfate <=> Diphosphate + Adenylyl sulfate (R00529, EC 2.7.7.4). Catalysed by sulfate adenylyltransferase subunit 1: cysN (CATMQ487_20770); sulfate adenylyltransferase subunit 2: cysD_2 (CATMQ487_20760).
2) Adenylyl sulfate <=> Sulfite. Reaction R08553. No gene is listed for this step.
3) Sulfite <=> Protein-trisulfide. Protein-trisulfide + NAD+ + 3 H2O <=> Protein dithiol + Sulfite + NADH + H+ (R00861, EC 1.8.1.22). Catalysed by dissimilatory sulfite reductase alpha subunit: dsrA-2 (CATMQ487_49030); dissimilatory sulfite reductase beta subunit: dsrB-1 (CATMQ487_49020); dissimilatory sulfite reductase flavoprotein subunit: CATMQ487_48950.
4) Protein-trisulfide <=> Hydrogen sulfide. Hydrogen sulfide + Protein dithiol + 2 p-Benzoquinone <=> Protein-trisulfide + 2 Hydroquinone (R13227, EC 1.8.5.10). Catalysed by [DsrC]-trisulfide reductase subunit M: CATMQ487_48970; [DsrC]-trisulfide reductase subunit K: CATMQ487_48960; [DsrC]-trisulfide reductase subunit O: CATMQ487_48930; [DsrC]-trisulfide reductase subunit P: CATMQ487_48920.

[Dimethylsulfoniopropionate (DMSP) degradation, demethylation pathway, DMSP => methanethiol (module M00990, partly present)]
1) S,S-Dimethyl-beta-propiothetin <=> 3-(Methylthio)propanoate. Reaction R10333. No gene is listed for this step.
2) 3-(Methylthio)propanoate <=> 3-(Methylthio)propanoyl-CoA. ATP + 3-(Methylthio)propanoate + CoA <=> AMP + Diphosphate + 3-(Methylthio)propanoyl-CoA (R10820, EC 6.2.1.44). Catalysed by 3-(methylthio)propionyl---CoA ligase: CATMQ487_17840, CATMQ487_17880, CATMQ487_17970, CATMQ487_23950.
3) 3-(Methylthio)propanoyl-CoA <=> 3-(Methylthio)acryloyl-CoA. 3-(Methylthio)propanoyl-CoA + Acceptor <=> 3-(Methylthio)acryloyl-CoA + Reduced acceptor (R11130, EC 1.3.99.41). Catalysed by 3-(methylsulfanyl)propanoyl-CoA dehydrogenase: CATMQ487_08330, CATMQ487_17940, CATMQ487_24650.
